alpha-tomatine degradation in an organism or community that the file does not name
Subsystem of B_wexlerae (DriesClose/Validation-PaRMMoSaHN), a genome-scale metabolic model of an organism or community that the file does not name. It holds 15 reactions and 5 genes.

reaction | equation | compartment | EC | gene rule | PMID
cellobiose glucohydrolase | H2O + CELB => 2 beta-D-Glucose | cytosol | 3.2.1.21 | KMAKEL_00035 or KMAKEL_01810 or KMAKEL_02920 or KMAKEL_11110 or KMAKEL_12875 | -
cellobiose glucohydrolase | H2O + CELB => 2 D-Glucose | cytosol | 3.2.1.21 | KMAKEL_00035 or KMAKEL_01810 or KMAKEL_02920 or KMAKEL_11110 or KMAKEL_12875 | -
beta-glucosidase (methyl-alpha-D-glucoside) | H2O + alpha-Methyl-D-glucoside <=> D-Glucose + Methanol | cytosol | 3.2.1.21 | KMAKEL_00035 or KMAKEL_01810 or KMAKEL_02920 or KMAKEL_11110 or KMAKEL_12875 | -
beta-glucosidase | H2O + beta-Methylglucoside <=> D-Glucose + Methanol | cytosol | 3.2.1.21 | KMAKEL_00035 or KMAKEL_01810 or KMAKEL_02920 or KMAKEL_11110 or KMAKEL_12875 | -
beta-D-Glucosyl-2-coumarinate glucohydrolase | H2O + beta-D-Glucosyl-2-coumarinate => D-Glucose + 2-Coumarinate | cytosol | 3.2.1.21 | KMAKEL_00035 or KMAKEL_01810 or KMAKEL_02920 or KMAKEL_11110 or KMAKEL_12875 | -
D-Glucoside glucohydrolase | H2O + D-Glucoside => D-Glucose + ROH | cytosol | 3.2.1.21 | KMAKEL_00035 or KMAKEL_01810 or KMAKEL_02920 or KMAKEL_11110 or KMAKEL_12875 | -
Cyanoglycoside glucohydrolase | H2O + Cyanoglycoside => D-Glucose + Cyanohydrin | cytosol | 3.2.1.21 | KMAKEL_00035 or KMAKEL_01810 or KMAKEL_02920 or KMAKEL_11110 or KMAKEL_12875 | -
cellobiose glucohydrolase | H2O + beta-Cellobiose => 2 beta-D-Glucose | cytosol | 3.2.1.21 | KMAKEL_00035 or KMAKEL_01810 or KMAKEL_02920 or KMAKEL_11110 or KMAKEL_12875 | -
cellobiose glucohydrolase | H2O + alpha-Cellobiose => 2 ALPHA-D-GLUCOSE | cytosol | 3.2.1.21 | KMAKEL_00035 or KMAKEL_01810 or KMAKEL_02920 or KMAKEL_11110 or KMAKEL_12875 | -
Cyanoglycoside glucohydrolase | H2O + Cyanoglycoside => beta-D-Glucose + Cyanohydrin | cytosol | 3.2.1.21 | KMAKEL_00035 or KMAKEL_01810 or KMAKEL_02920 or KMAKEL_11110 or KMAKEL_12875 | -
Cyanoglycoside glucohydrolase | H2O + Cyanoglycoside => Cyanohydrin + ALPHA-D-GLUCOSE | cytosol | 3.2.1.21 | KMAKEL_00035 or KMAKEL_01810 or KMAKEL_02920 or KMAKEL_11110 or KMAKEL_12875 | -
beta-D-Glucosyl-2-coumarinate glucohydrolase | H2O + beta-D-Glucosyl-2-coumarinate => beta-D-Glucose + 2-Coumarinate | cytosol | 3.2.1.21 | KMAKEL_00035 or KMAKEL_01810 or KMAKEL_02920 or KMAKEL_11110 or KMAKEL_12875 | -
beta-D-Glucosyl-2-coumarinate glucohydrolase | H2O + beta-D-Glucosyl-2-coumarinate => 2-Coumarinate + ALPHA-D-GLUCOSE | cytosol | 3.2.1.21 | KMAKEL_00035 or KMAKEL_01810 or KMAKEL_02920 or KMAKEL_11110 or KMAKEL_12875 | -
1,4-beta-D-Glucan glucohydrolase | H2O + Cellulose => beta-D-Glucose | cytosol | 3.2.1.21 | KMAKEL_00035 or KMAKEL_01810 or KMAKEL_02920 or KMAKEL_11110 or KMAKEL_12875 | -
Extracellular cellulose degradation | 499 H2O + Cellulose-e0 => 500 D-Glucose | extracellular space | 3.2.1.21 | KMAKEL_00035 or KMAKEL_01810 or KMAKEL_02920 or KMAKEL_11110 or KMAKEL_12875 | -

Genes: KMAKEL_00035, KMAKEL_01810, KMAKEL_02920, KMAKEL_11110, KMAKEL_12875